One subsystem of AGORA2 Escherichia coli KTE33, a genome-scale metabolic model of Escherichia coli KTE33, version 2.01: 22 reactions and 16 genes.

1. adenosylcobinamide amidohydrolase, EC 3.5.1.90
   adenosyl-cobyric acid + 1-Aminopropan-2-ol ⇌ Adenosyl cobinamide + H2O  (cytosol)
   Genes: WP_010357809.1

2. Adenosyl cobinamide kinase, EC 2.7.1.156
   Adenosyl cobinamide + ATP → Adenosyl cobinamide phosphate + ADP + H+  (cytosol)
   Genes: WEW_RS15965 or (WP_016159395.1 or WEW_RS07290)

3. Adenosyl cobinamide phosphate guanyltransferase, EC 2.7.1.156
   Adenosyl cobinamide phosphate + GTP + H+ → Adenosine-GDP-cobinamide + Diphosphate  (cytosol)
   Genes: 1169351.3.1036_35.peg

4. Adenosylcobalamin 5-phosphate synthase, EC 3.1.3.73
   Adenosine-GDP-cobinamide + N1-(alpha-D-ribosyl)-5,6-dimethylbenzimidazole → Adenosylcobalamin + GMP + H+  (cytosol)
   Genes: 1169351.3.1035_37.peg

5. cob(I)alamin adenosyltransferase, EC 2.5.1.17
   ATP + Cob(I)alamin + H+ ⇌ Adenosylcobalamin + triphosphate(5-)  (cytosol)

6. Cobinamide adenyltransferase, EC 2.5.1.17
   ATP + Cobinamide + H+ ⇌ Adenosyl cobinamide + triphosphate(5-)  (cytosol)
   Genes: WEW_RS16980

7. Adenosyl cobinamide kinase (GTP), EC 2.7.1.156
   Adenosyl cobinamide + GTP → Adenosyl cobinamide phosphate + GDP + H+  (cytosol)
   Genes: WEW_RS15965 or (WEW_RS07290 or WP_016159395.1)

8. adenosylcobinamide-phosphate synthase, EC 6.3.1.10
   adenosyl-cobyric acid + 1-Aminopropan-2-ol + ATP → Adenosyl cobinamide + ADP + H+ + phosphate  (cytosol)
   Genes: 1169351.3.189.peg

9. adenosylcobinamide-phosphate synthase, EC 6.3.1.10
   adenosyl-cobyric acid + D-1-Aminopropan-2-ol O-phosphate + ATP → Adenosyl cobinamide phosphate + ADP + H+ + phosphate  (cytosol)
   Genes: 1169351.3.189.peg

10. NADH cobIIalamin oxidoreductase, EC 1.16.1.4
   2 Cob(I)alamin + H+ + NAD+ ⇌ 2 Cob(II)alamin + NADH  (cytosol)
   Genes: WEW_RS15870

11. precorrin-4 C11-methyltransferase, EC 2.1.1.133
   S-Adenosyl-L-methionine + cobalt-precorrin 4 → S-Adenosyl-L-homocysteine + cobalt-precorrin 5 + H+  (cytosol)

12. S adenosyl L methionine precorrin 1 C methyltransferase
   S-Adenosyl-L-methionine + Precorrin 1 ⇌ S-Adenosyl-L-homocysteine + dihydrosirohydrochlorin  (cytosol)
   Genes: WEW_RS05750

13. S adenosyl L methionine uroporphyrinogen III C methyltransferase
   S-Adenosyl-L-methionine + Uroporphyrinogen III ⇌ S-Adenosyl-L-homocysteine + H+ + Precorrin 1  (cytosol)
   Genes: WEW_RS05750

14. sirohydrochlorin dehydrogenase (NAD), EC 1.3.1.76, 2.1.1.107
   dihydrosirohydrochlorin + NAD+ → H+ + NADH + sirohydrochlorin  (cytosol)
   Genes: 1169351.3.2789_1_2.peg or 1169351.3.2789_1_2.peg

15. sirohydrochlorin ferrochelatase, EC 2.1.1.107, 1.3.1.76, 4.99.1.4
   Fe2+ + sirohydrochlorin → 3 H+ + Siroheme  (cytosol)
   Genes: WEW_RS05750

16. precorrin-5 C1-methyltransferase, EC 2.1.1.-
   S-Adenosyl-L-methionine + cobalt-precorrin 5 + H2O → Acetaldehyde + S-Adenosyl-L-homocysteine + cobalt-precorrin 6 + H+  (cytosol)

17. Oxygen Independent coproporphyrinogen-III oxidase, EC 1.3.99.22
   2 S-Adenosyl-L-methionine + Coproporphyrinogen III → 2 CO2 + 2 5-Deoxyadenosine + 2 L-methionine + Protoporphyrinogen IX  (cytosol)
   Genes: WEW_RS00055

18. protoporphyrinogen oxidase (anaerobic), EC 1.3.3.4
   3 Fumarate + Protoporphyrinogen IX → Protoporphyrin + 3 Succinate  (cytosol)
   Genes: WEW_RS12140

19. cob(II)yrinic acid a,c-diamide reductase, EC 1.16.8.1
   2 Cob(II)yrinate a,c diamide + NADH → 2 Cob(I)yrinate a,c diamide + H+ + NAD+  (cytosol)

20. cob(I)yrinic acid a,c-diamide adenosyltransferase, EC 2.5.1.17
   ATP + Cob(I)yrinate a,c diamide + H+ → Adenosyl cobyrinate diamide + triphosphate(5-)  (cytosol)
   Genes: 1169351.3.1053_30.peg or 1169351.3.827_29.peg

21. L threonine kinase, EC 2.7.1.177
   ATP + L-threonine → ADP + H+ + L-Threonine O-3-phosphate  (cytosol)

22. alpha-ribazole 5-phosphate phosphatase, EC 3.1.3.-
   N1-(5-Phospho-alpha-D-ribosyl)-5,6-dimethylbenzimidazole + H2O → phosphate + N1-(alpha-D-ribosyl)-5,6-dimethylbenzimidazole  (cytosol)
   Genes: WEW_RS10100

Subsystem: Vitamin B12 metabolism